Path2Models BMID000000140730: Biosynthesis of type II polyketide products
Organism: Staphylococcus aureus (strain ED98)
1 reaction and 1 gene.
The model assigns no subsystems; reactions are grouped by the KEGG pathway of their KEGG reaction, so a group may be only a fragment of its pathway. Arrows are two-way because the pipeline did not curate directions.

1. FMNH2:NAD+ oxidoreductase, EC 1.5.1.-, 1.5.1.29, 1.5.1.39, 1.5.1.41, 1.5.1.42
   2 H(+) + NADH(2-) + flavin mononucleotide ⇌ FMNH2 + NAD(+)  (intracellular)
   Genes: SAAV_0307